One subsystem of 682147.3 (emmamglass/bacterialvaginosis_interactions), a genome-scale metabolic model of Gardnerella vaginalis AMD: 4 reactions and 7 genes.
The model file names no subsystems; reactions are grouped by the subsystem or pathway that their identifiers have in BiGG, VMH, KEGG or MetaCyc, so a group may be only a fragment of its pathway.
Gene identifiers with a prefix, such as gwc:GWCH70_0704, appear to be sequence matches in KEGG and can belong to other species.

1. Sucrose Alpha-Glucohydrolase, EC 3.2.1.10, 3.2.1.20, 3.2.1.26
   Sucrose + H2O ⇌ D-Fructose + ALPHA-D-GLUCOSE  (cytosol)
   Genes: gwc:GWCH70_0704 or gva:HMPREF0424_1332

2. Lactose galactohydrolase, EC 3.2.1.108
   beta-Lactose + H2O ⇌ beta D-Galactose + ALPHA-D-GLUCOSE  (cytosol)
   Genes: bbf:BBB_0459 or bbp:BBPR_0482

3. 4-epimerase, EC 5.1.3.2
   UDP-glucose ⇌ UDP-galactose  (cytosol)
   Genes: gva:HMPREF0424_1119

4. UDP-D-galactopyranose furanomutase, EC 5.4.99.9
   UDP-galactose ⇌ UDP-D-galacto-1,4-furanose  (cytosol)
   Genes: lacy:A4V08_23345 or gva:HMPREF0424_1179

Subsystem: Galactose metabolism